Path2Models BMID000000142289: Inositol phosphate metabolism
Organism: Mycoplasma leachii (strain 99/014/6)
1 reaction and 1 gene.
The model assigns no subsystems; reactions are grouped by the KEGG pathway of their KEGG reaction, so a group may be only a fragment of its pathway. Arrows are two-way because the pipeline did not curate directions.

1. D-glyceraldehyde-3-phosphate aldose-ketose-isomerase, EC 5.3.1.1
   glycerone phosphate <-> D-glyceraldehyde 3-phosphate  (intracellular)
   Genes: MLEA_007400
   KEGG R01015